Cardiolipin Biosynthesis CL(i-12:0/i-13:0/i-15:0/i-21:0) (SMP0051563, PW052471)

Organism: Homo sapiens
Category: Disease

Description:
Cardiolipin (CL) is an important component of the inner mitochondrial membrane where it constitutes about 20% of the total lipid composition. It is essential for the optimal function of numerous enzymes that are involved in mitochondrial energy metabolism. (Wikipedia) Cardiolipin biosynthesis occurs mainly in the mitochondria, but there also exists an alternative synthesis route for CDP-diacylglycerol that takes place in the endoplasmic reticulum. This second route may supplement this pathway. All membrane-localized enzymes are coloured dark green in the image. First, dihydroxyacetone phosphate (or glycerone phosphate) from glycolysis is used by the cytosolic enzyme glycerol-3-phosphate dehydrogenase [NAD(+)] to synthesize sn-glycerol 3-phosphate. Second, the mitochondrial outer membrane enzyme glycerol-3-phosphate acyltransferase esterifies an acyl-group to the sn-1 position of sn-glycerol 3-phosphate to form 1-acyl-sn-glycerol 3-phosphate (lysophosphatidic acid or LPA). Third, the enzyme 1-acyl-sn-glycerol-3-phosphate acyltransferase converts LPA into phosphatidic acid (PA or 1,2-diacyl-sn-glycerol 3-phosphate) by esterifying an acyl-group to the sn-2 position of the glycerol backbone. PA is then transferred to the inner mitochondrial membrane to continue cardiolipin synthesis. Fourth, magnesium-dependent phosphatidate cytidylyltransferase catalyzes the conversion of PA into CDP-diacylglycerol. Fifth, CDP-diacylglycerol--glycerol-3-phosphate 3-phosphatidyltransferase synthesizes phosphatidylglycerophosphate (PGP). Sixth, phosphatidylglycerophosphatase and protein-tyrosine phosphatase dephosphorylates PGP to form phosphatidylglycerol (PG). Last, cardiolipin synthase catalyzes the synthesis of cardiolipin by transferring a phosphatidyl group from a second CDP-diacylglycerol to PG. It requires a divalent metal cation cofactor. Newly synthesized cardiolipins undergo remodeling, a process carried out by the enzyme tafazzin. A mutated tafazzin gene disrupts this post-synthetic remodeling and causes Barth syndrome (BTHS), an X-linked human disease (PMID: 16973164). BTHS patients seem to lack acyl specificity and consequently, many potential cardiolipin species can exist (PMID: 16226238).

Steps:
1. NADH + Dihydroxyacetone phosphate + Hydrogen Ion => NAD + Glycerol 3-phosphate; catalyst: Glycerol-3-phosphate dehydrogenase [NAD(+)], cytoplasmic (GPD1)
2. Isododecanoyl-CoA + Glycerol 3-phosphate => Coenzyme A + LPA(i-12:0/0:0); catalyst: Glycerol-3-phosphate acyltransferase 1, mitochondrial (GPAM)
3. LPA(i-12:0/0:0) + Isotridecanoyl-CoA => PA(i-12:0/i-13:0) + Coenzyme A; catalyst: 1-acyl-sn-glycerol-3-phosphate acyltransferase epsilon (AGPAT5)
4. PA(i-12:0/i-13:0) + Cytidine triphosphate => Pyrophosphate + CDP-DG(i-12:0/i-13:0); catalyst: Phosphatidate cytidylyltransferase 2 (CDS2); EC 2.7.7.41
5. CDP-DG(i-12:0/i-13:0) + Glycerol 3-phosphate => Cytidine monophosphate + PGP(i-12:0/i-13:0); catalyst: CDP-diacylglycerol--glycerol-3-phosphate 3-phosphatidyltransferase, mitochondrial (PGS1); EC 2.7.8.5
6. Water + PGP(i-12:0/i-13:0) => PG(i-12:0/i-13:0) + Phosphate; catalyst: Phosphatidylglycerophosphatase and protein-tyrosine phosphatase 1 (PTPMT1)
7. PG(i-12:0/i-13:0) + CDP-DG(i-15:0/i-21:0) => Cytidine monophosphate + CL(i-12:0/i-13:0/i-15:0/i-21:0); catalyst: Cardiolipin synthase (CRLS1)

Linked pathways:
Glycolysis via Dihydroxyacetone phosphate

Proteins:
Phosphatidate cytidylyltransferase 2 (CDS2, O95674); Cardiolipin synthase (CRLS1, Q9UJA2); CDP-diacylglycerol--glycerol-3-phosphate 3-phosphatidyltransferase, mitochondrial (PGS1, Q32NB8); Glycerol-3-phosphate acyltransferase 1, mitochondrial (GPAM, Q9HCL2); Glycerol-3-phosphate dehydrogenase [NAD(+)], cytoplasmic (GPD1, P21695); Phosphatidylglycerophosphatase and protein-tyrosine phosphatase 1 (PTPMT1, Q8WUK0); 1-acyl-sn-glycerol-3-phosphate acyltransferase epsilon (AGPAT5, Q9NUQ2)

Metabolites:
CDP-DG(i-12:0/i-13:0); CDP-DG(i-15:0/i-21:0); CL(i-12:0/i-13:0/i-15:0/i-21:0); Coenzyme A; Cytidine monophosphate; Cytidine triphosphate; Dihydroxyacetone phosphate; Glycerol 3-phosphate; Hydrogen Ion; Isododecanoyl-CoA; Isotridecanoyl-CoA; LPA(i-12:0/0:0); NAD; NADH; PA(i-12:0/i-13:0); PG(i-12:0/i-13:0); PGP(i-12:0/i-13:0); Phosphate; Pyrophosphate; Water

References:
PMID 16678169, PMID 21173190, PMID 22409430, PMID 18238778, PMID 16460752, PMID 24549054, PMID 7772607, PMID 14702039, PMID 17974005